Metabolic pathways - Jatrophihabitans cynanchi (part 2 of 8)
KEGG pathway jcy01100
Organism: Jatrophihabitans cynanchi (Prokaryotes > Bacteria > Actinomycetota > Jatrophihabitans)
The steps and any description are KEGG's general ones. This genome's genes are matched to them by orthology.
Only part of this genome's gene assignments is listed here.

[Siroheme biosynthesis, glutamyl-tRNA => siroheme (module M00846, complete in this genome)]
(3) 5-Aminolevulinate <=> Porphobilinogen. Reaction R00036 (hemB), as in step 3 of module M00926.
(4) Porphobilinogen <=> Hydroxymethylbilane. Reaction R00084 (hemC), as in step 4 of module M00926.
(5) Hydroxymethylbilane <=> Uroporphyrinogen III. Reaction R03165 (M6B22_13580), as in step 5 of module M00926.
(6) Uroporphyrinogen III <=> Precorrin 2. 2 S-Adenosyl-L-methionine + Uroporphyrinogen III <=> 2 S-Adenosyl-L-homocysteine + Precorrin 2 (R03194, EC 2.1.1.107). Catalysed by uroporphyrin-III C-methyltransferase / precorrin-2 dehydrogenase / sirohydrochlorin ferrochelatase: cobA (M6B22_19995); uroporphyrinogen III methyltransferase / synthase: M6B22_13580.
(7) Precorrin 2 <=> Sirohydrochlorin. Precorrin 2 + NAD+ <=> Sirohydrochlorin + NADH + H+ (R03947, EC 1.3.1.76). Catalysed by uroporphyrin-III C-methyltransferase / precorrin-2 dehydrogenase / sirohydrochlorin ferrochelatase: cobA.
(8) Sirohydrochlorin <=> Siroheme. Siroheme + 2 H+ <=> Fe2+ + Sirohydrochlorin (R02864, EC 4.99.1.4). Catalysed by uroporphyrin-III C-methyltransferase / precorrin-2 dehydrogenase / sirohydrochlorin ferrochelatase: cobA.

[Pyrimidine deoxyribonucleotide biosynthesis, UDP => dTTP (module M00938, complete in this genome)]
(1) UDP <=> dUDP. Reaction R02018 (M6B22_01350, M6B22_15500, M6B22_15505), as in step 7 of module M00053.
(2) dUDP <=> dUTP. Reaction R02331 (ndk), as in step 8 of module M00053.
(3) dUTP <=> dUMP. dUTP + H2O <=> dUMP + Diphosphate (R02100, EC 3.6.1.23). Catalysed by dUTP diphosphatase: dut (M6B22_01070).
(4) dUMP <=> dTMP. dUMP + 5,10-Methylenetetrahydrofolate <=> Dihydrofolate + dTMP (R02101, EC 2.1.1.45). Catalysed by thymidylate synthase: M6B22_07285. Alternatively: 5,10-Methylenetetrahydrofolate + dUMP + NADPH + H+ <=> Tetrahydrofolate + dTMP + NADP+ (R06613, EC 2.1.1.148). Catalysed by thymidylate synthase (FAD): thyX (M6B22_01600).
(5) dTMP <=> dTDP. ATP + dTMP <=> ADP + dTDP (R02094, EC 2.7.4.9). Catalysed by dTMP kinase: tmk (M6B22_10350).
(6) dTDP <=> dTTP. ATP + dTDP <=> ADP + dTTP (R02093, EC 2.7.4.6). Catalysed by nucleoside-diphosphate kinase: ndk.

[UDP-MurNAc biosynthesis, Fru-6P => UDP-MurNAc (module M00995, complete in this genome)]
(1) D-Fructose 6-phosphate <=> D-Glucosamine 6-phosphate. L-Glutamine + D-Fructose 6-phosphate <=> L-Glutamate + D-Glucosamine 6-phosphate (R00768, EC 2.6.1.16). Catalysed by glutamine---fructose-6-phosphate transaminase (isomerizing): glmS (M6B22_08655), M6B22_08780, M6B22_19440.
(2) D-Glucosamine 6-phosphate <=> alpha-D-Glucosamine 1-phosphate. alpha-D-Glucosamine 1-phosphate <=> D-Glucosamine 6-phosphate (R02060, EC 5.4.2.10). Catalysed by phosphoglucosamine mutase: glmM (M6B22_08675).
(3) alpha-D-Glucosamine 1-phosphate <=> N-Acetyl-alpha-D-glucosamine 1-phosphate. Acetyl-CoA + alpha-D-Glucosamine 1-phosphate <=> CoA + N-Acetyl-alpha-D-glucosamine 1-phosphate (R05332, EC 2.3.1.157). Catalysed by bifunctional UDP-N-acetylglucosamine pyrophosphorylase / glucosamine-1-phosphate N-acetyltransferase: glmU (M6B22_15095).
(4) N-Acetyl-alpha-D-glucosamine 1-phosphate <=> UDP-N-acetyl-alpha-D-glucosamine. UTP + N-Acetyl-alpha-D-glucosamine 1-phosphate <=> Diphosphate + UDP-N-acetyl-alpha-D-glucosamine (R00416, EC 2.7.7.23). Catalysed by bifunctional UDP-N-acetylglucosamine pyrophosphorylase / glucosamine-1-phosphate N-acetyltransferase: glmU.
(5) UDP-N-acetyl-alpha-D-glucosamine <=> UDP-N-acetyl-3-(1-carboxyvinyl)-D-glucosamine. Phosphoenolpyruvate + UDP-N-acetyl-alpha-D-glucosamine <=> UDP-N-acetyl-3-(1-carboxyvinyl)-D-glucosamine + Orthophosphate (R00660, EC 2.5.1.7). Catalysed by UDP-N-acetylglucosamine 1-carboxyvinyltransferase: murA (M6B22_19745).
(6) UDP-N-acetyl-3-(1-carboxyvinyl)-D-glucosamine <=> UDP-N-acetylmuramate. UDP-N-acetylmuramate + NAD+ <=> UDP-N-acetyl-3-(1-carboxyvinyl)-D-glucosamine + NADH + H+ (R03191, EC 1.3.1.98). Catalysed by UDP-N-acetylmuramate dehydrogenase: M6B22_13475. Alternatively: UDP-N-acetylmuramate + NADP+ <=> UDP-N-acetyl-3-(1-carboxyvinyl)-D-glucosamine + NADPH + H+ (R03192, EC 1.3.1.98). Catalysed by UDP-N-acetylmuramate dehydrogenase: M6B22_13475.

[Threonine biosynthesis, aspartate => homoserine => threonine (module M00018, complete in this genome)]
(1) L-Aspartate <=> 4-Phospho-L-aspartate. Reaction R00480 (M6B22_10895), as in step 1 of module M00016.
(2) 4-Phospho-L-aspartate <=> L-Aspartate 4-semialdehyde. Reaction R02291 (M6B22_10890), as in step 2 of module M00016.
(3) L-Aspartate 4-semialdehyde <=> L-Homoserine. L-Homoserine + NAD+ <=> L-Aspartate 4-semialdehyde + NADH + H+ (R01773, EC 1.1.1.3). Catalysed by homoserine dehydrogenase: M6B22_19580. Alternatively: L-Homoserine + NADP+ <=> L-Aspartate 4-semialdehyde + NADPH + H+ (R01775, EC 1.1.1.3). Catalysed by homoserine dehydrogenase: M6B22_19580.
(4) L-Homoserine <=> O-Phospho-L-homoserine. ATP + L-Homoserine <=> ADP + O-Phospho-L-homoserine (R01771, EC 2.7.1.39). Catalysed by homoserine kinase: thrB (M6B22_19590).
(5) O-Phospho-L-homoserine <=> L-Threonine. O-Phospho-L-homoserine + H2O <=> L-Threonine + Orthophosphate (R01466, EC 4.2.3.1). Catalysed by threonine synthase: M6B22_05910, thrC (M6B22_14180), thrC (M6B22_19585).

[Lycopene biosynthesis, geranylgeranyl-PP => lycopene (module M00097, complete in this genome)]
(1) Geranylgeranyl diphosphate <=> Prephytoene diphosphate. 2 Geranylgeranyl diphosphate <=> Diphosphate + Prephytoene diphosphate (R02065, EC 2.5.1.32). Catalysed by 15-cis-phytoene synthase: M6B22_00955, M6B22_04005.
(2) Prephytoene diphosphate <=> 15-cis-Phytoene. Prephytoene diphosphate <=> Diphosphate + 15-cis-Phytoene (R04218, EC 2.5.1.32). Catalysed by 15-cis-phytoene synthase: M6B22_00955, M6B22_04005.
(3) 15-cis-Phytoene <=> 15,9'-dicis-Phytofluene. Reaction R09653.
(4) 15,9'-dicis-Phytofluene <=> 9,15,9'-tricis-zeta-Carotene. Reaction R09654.
(5) 9,15,9'-tricis-zeta-Carotene <=> 9,9'-dicis-zeta-Carotene. Reaction R09655.
(6) 9,9'-dicis-zeta-Carotene <=> 7,9,9'-tricis-Neurosporene. Reaction R09656.
(7) 7,9,9'-tricis-Neurosporene <=> 7,9,7',9'-tetracis-Lycopene. Reaction R09658.
(8) 7,9,7',9'-tetracis-Lycopene <=> Lycopene. Reaction R07512.
(9) From the product of step 2: 15-cis-Phytoene <=> all-trans-Phytofluene. 15-cis-Phytoene + Acceptor <=> all-trans-Phytofluene + Reduced acceptor (R09692, EC 1.3.99.28, 1.3.99.29, 1.3.99.31). Catalysed by phytoene desaturase: crtI (M6B22_04000).
(10) all-trans-Phytofluene <=> all-trans-zeta-Carotene. all-trans-Phytofluene + Acceptor <=> all-trans-zeta-Carotene + Reduced acceptor (R04787, EC 1.3.99.28, 1.3.99.29, 1.3.99.31). Catalysed by phytoene desaturase: crtI.
(11) all-trans-zeta-Carotene <=> all-trans-Neurosporene. all-trans-zeta-Carotene + Reduced acceptor + Oxygen <=> all-trans-Neurosporene + 2 H2O + Acceptor (R04798, EC 1.3.99.26, 1.3.99.28, 1.3.99.31). Catalysed by phytoene desaturase: crtI.
(12) all-trans-Neurosporene <=> Lycopene. all-trans-Neurosporene + Reduced acceptor + Oxygen <=> Lycopene + Acceptor + 2 H2O (R04800, EC 1.3.99.26, 1.3.99.31). Catalysed by phytoene desaturase: crtI.

[Menaquinone biosynthesis, futalosine pathway (module M00930, complete in this genome)]
(1) Chorismate <=> 3-[(1-Carboxyvinyl)oxy]benzoate. Chorismate <=> 3-[(1-Carboxyvinyl)oxy]benzoate + H2O (R10666, EC 4.2.1.151). Catalysed by chorismate dehydratase: M6B22_13755.
(2) 3-[(1-Carboxyvinyl)oxy]benzoate <=> 6-Amino-6-deoxyfutalosine. S-Adenosyl-L-methionine + 3-[(1-Carboxyvinyl)oxy]benzoate + H2O <=> 6-Amino-6-deoxyfutalosine + L-Methionine + HCO3- (R10667, EC 2.5.1.120). Catalysed by aminodeoxyfutalosine synthase: mqnE (M6B22_13700).
(3) 6-Amino-6-deoxyfutalosine <=> Futalosine. 6-Amino-6-deoxyfutalosine + H2O <=> Futalosine + Ammonia (R10695, EC 3.5.4.40). Catalysed by aminodeoxyfutalosine deaminase: M6B22_00390.
(4) Futalosine <=> Dehypoxanthine futalosine. Futalosine + H2O <=> Dehypoxanthine futalosine + Hypoxanthine (R08587, EC 3.2.2.26). Catalysed by futalosine hydrolase: mqnB (M6B22_14350).
(5) Dehypoxanthine futalosine <=> Cyclic dehypoxanthine futalosine. Dehypoxanthine futalosine + S-Adenosyl-L-methionine <=> Cyclic dehypoxanthine futalosine + 5'-Deoxyadenosine + L-Methionine (R08588, EC 1.21.98.1). Catalysed by cyclic dehypoxanthinyl futalosine synthase: mqnC (M6B22_13765).
(6) Cyclic dehypoxanthine futalosine <=> 1,4-Dihydroxy-6-naphthoate. Cyclic dehypoxanthine futalosine <=> 1,4-Dihydroxy-6-naphthoate + Glycerone (R08589, EC 4.1.99.29). Catalysed by 5,8-dihydroxy-2-naphthoate synthase: M6B22_14345.

[Ornithine biosynthesis, glutamate => ornithine (module M00028, complete in this genome)]
(1) L-Glutamate <=> N-Acetyl-L-glutamate. Acetyl-CoA + L-Glutamate <=> CoA + N-Acetyl-L-glutamate (R00259, EC 2.3.1.1). Catalysed by amino-acid N-acetyltransferase: M6B22_01580; glutamate N-acetyltransferase / amino-acid N-acetyltransferase: argJ (M6B22_20960); N-acetylglutamate synthase: M6B22_16225.
(2) N-Acetyl-L-glutamate <=> N-Acetyl-L-glutamate 5-phosphate. ATP + N-Acetyl-L-glutamate <=> ADP + N-Acetyl-L-glutamate 5-phosphate (R02649, EC 2.7.2.8). Catalysed by acetylglutamate kinase: argB (M6B22_20965).
(3) N-Acetyl-L-glutamate 5-phosphate <=> N-Acetyl-L-glutamate 5-semialdehyde. N-Acetyl-L-glutamate 5-semialdehyde + Orthophosphate + NADP+ <=> N-Acetyl-L-glutamate 5-phosphate + NADPH + H+ (R03443, EC 1.2.1.38). Catalysed by N-acetyl-gamma-glutamyl-phosphate reductase: argC (M6B22_20955).
(4) N-Acetyl-L-glutamate 5-semialdehyde <=> N-Acetylornithine. N-Acetylornithine + 2-Oxoglutarate <=> N-Acetyl-L-glutamate 5-semialdehyde + L-Glutamate (R02283, EC 2.6.1.11). Catalysed by acetylornithine/N-succinyldiaminopimelate aminotransferase: M6B22_20970.
(5) N-Acetylornithine <=> L-Ornithine. N-Acetylornithine + L-Glutamate <=> L-Ornithine + N-Acetyl-L-glutamate (R02282, EC 2.3.1.35). Catalysed by glutamate N-acetyltransferase / amino-acid N-acetyltransferase: argJ.

[Guanine ribonucleotide biosynthesis, IMP => GDP,GTP (module M00050, complete in this genome)]
(1) IMP <=> Xanthosine 5'-phosphate. IMP + NAD+ + H2O <=> Xanthosine 5'-phosphate + NADH + H+ (R01130, EC 1.1.1.205). Catalysed by IMP dehydrogenase: M6B22_08550, guaB (M6B22_08555).
(2) Xanthosine 5'-phosphate <=> GMP. ATP + Xanthosine 5'-phosphate + Ammonia <=> AMP + Diphosphate + GMP (R01230, EC 6.3.5.2). Catalysed by GMP synthase (glutamine-hydrolysing): guaA (M6B22_08515). Alternatively: ATP + Xanthosine 5'-phosphate + L-Glutamine + H2O <=> AMP + Diphosphate + GMP + L-Glutamate (R01231, EC 6.3.5.2). Catalysed by GMP synthase (glutamine-hydrolysing): guaA.
(3) GMP <=> GDP. ATP + GMP <=> ADP + GDP (R00332, EC 2.7.4.8). Catalysed by guanylate kinase: gmk (M6B22_20730).
(4) GDP <=> GTP. ATP + GDP <=> ADP + GTP (R00330, EC 2.7.4.6). Catalysed by nucleoside-diphosphate kinase: ndk.

[Pyrimidine ribonucleotide biosynthesis, UMP => UDP/UTP,CDP/CTP (module M00052, complete in this genome)]
(1) UMP <=> UDP. ATP + UMP <=> ADP + UDP (R00158, EC 2.7.4.22). Catalysed by uridylate kinase: pyrH (M6B22_02090).
(2) UDP <=> UTP. ATP + UDP <=> ADP + UTP (R00156, EC 2.7.4.6). Catalysed by nucleoside-diphosphate kinase: ndk.
(3) UTP <=> CTP. ATP + UTP + Ammonia <=> ADP + Orthophosphate + CTP (R00571, EC 6.3.4.2). Catalysed by CTP synthase: M6B22_21075. Alternatively: ATP + UTP + L-Glutamine + H2O <=> ADP + Orthophosphate + CTP + L-Glutamate (R00573, EC 6.3.4.2). Catalysed by CTP synthase: M6B22_21075.
(4) CTP <=> CDP. ATP + CDP <=> ADP + CTP (R00570, EC 2.7.4.6). Catalysed by nucleoside-diphosphate kinase: ndk.

[Glucuronate degradation, glucuronate => pyruvate + glyceraldehyde-3P (module M00061, complete in this genome)]
(1) D-Glucuronate <=> D-Fructuronate (R01482, EC 5.3.1.12). Catalysed by glucuronate isomerase: uxaC (M6B22_08440).
(2) D-Fructuronate <=> D-Mannonate. D-Mannonate + NAD+ <=> D-Fructuronate + NADH + H+ (R02454, EC 1.1.1.57). Catalysed by fructuronate reductase: M6B22_08435.
(3) D-Mannonate <=> 2-Dehydro-3-deoxy-D-gluconate. D-Mannonate <=> 2-Dehydro-3-deoxy-D-gluconate + H2O (R05606, EC 4.2.1.8). Catalysed by mannonate dehydratase: M6B22_08430.
(4) 2-Dehydro-3-deoxy-D-gluconate <=> 2-Dehydro-3-deoxy-6-phospho-D-gluconate. ATP + 2-Dehydro-3-deoxy-D-gluconate <=> ADP + 2-Dehydro-3-deoxy-6-phospho-D-gluconate (R01541, EC 2.7.1.45). Catalysed by 2-dehydro-3-deoxygluconokinase: M6B22_08475.
(5) 2-Dehydro-3-deoxy-6-phospho-D-gluconate <=> Pyruvate + D-Glyceraldehyde 3-phosphate. 2-Dehydro-3-deoxy-6-phospho-D-gluconate <=> D-Glyceraldehyde 3-phosphate + Pyruvate (R05605, EC 4.1.2.14). Catalysed by 2-dehydro-3-deoxyphosphogluconate aldolase / (4S)-4-hydroxy-2-oxoglutarate aldolase: eda (M6B22_01755), M6B22_08450.

[NAD biosynthesis, aspartate => quinolinate => NAD (module M00115, complete in this genome)]
(1) L-Aspartate <=> Iminoaspartate. L-Aspartate + Oxygen <=> Iminoaspartate + Hydrogen peroxide (R00481, EC 1.4.3.16). Catalysed by L-aspartate oxidase: M6B22_13940.
(2) Iminoaspartate <=> Quinolinate. Quinolinate + 2 H2O + Orthophosphate <=> Iminoaspartate + Glycerone phosphate (R04292, EC 2.5.1.72). Catalysed by quinolinate synthase: nadA (M6B22_17185).
(3) Quinolinate <=> Nicotinate D-ribonucleotide. Nicotinate D-ribonucleotide + Diphosphate + CO2 <=> Quinolinate + 5-Phospho-alpha-D-ribose 1-diphosphate (R03348, EC 2.4.2.19). Catalysed by nicotinate-nucleotide pyrophosphorylase (carboxylating): nadC (M6B22_13945).
(4) Nicotinate D-ribonucleotide <=> Deamino-NAD+. ATP + Nicotinate D-ribonucleotide <=> Diphosphate + Deamino-NAD+ (R03005, EC 2.7.7.18). Catalysed by nicotinate-nucleotide adenylyltransferase: nadD (M6B22_17920).
(5) Deamino-NAD+ <=> NAD+. ATP + Deamino-NAD+ + L-Glutamine + H2O <=> AMP + Diphosphate + NAD+ + L-Glutamate (R00257, EC 6.3.5.1). Catalysed by NAD+ synthase (glutamine-hydrolysing): M6B22_18820.

[Coenzyme A biosynthesis, pantothenate => CoA (module M00120, complete in this genome)]
(1) Pantothenate <=> D-4'-Phosphopantothenate. ATP + Pantothenate <=> ADP + D-4'-Phosphopantothenate (R03018, EC 2.7.1.33). Catalysed by type III pantothenate kinase: M6B22_13950.
(2) D-4'-Phosphopantothenate <=> (R)-4'-Phosphopantothenoyl-L-cysteine. CTP + D-4'-Phosphopantothenate + L-Cysteine <=> CMP + Diphosphate + (R)-4'-Phosphopantothenoyl-L-cysteine (R04231, EC 6.3.2.5). Catalysed by phosphopantothenoylcysteine decarboxylase / phosphopantothenate---cysteine ligase: coaBC (M6B22_20740).
(3) (R)-4'-Phosphopantothenoyl-L-cysteine <=> Pantetheine 4'-phosphate. (R)-4'-Phosphopantothenoyl-L-cysteine <=> Pantetheine 4'-phosphate + CO2 (R03269, EC 4.1.1.36). Catalysed by phosphopantothenoylcysteine decarboxylase / phosphopantothenate---cysteine ligase: coaBC.
(4) Pantetheine 4'-phosphate <=> Dephospho-CoA. ATP + Pantetheine 4'-phosphate <=> Diphosphate + Dephospho-CoA (R03035, EC 2.7.7.3). Catalysed by pantetheine-phosphate adenylyltransferase: coaD (M6B22_03365).
(5) Dephospho-CoA <=> CoA. ATP + Dephospho-CoA <=> ADP + CoA (R00130, EC 2.7.1.24). Catalysed by dephospho-CoA kinase: coaE (M6B22_03160).

[Methionine degradation (module M00035, complete in this genome)]
(1) L-Methionine <=> S-Adenosyl-L-methionine. Orthophosphate + Diphosphate + S-Adenosyl-L-methionine <=> ATP + L-Methionine + H2O (R00177, EC 2.5.1.6). Catalysed by S-adenosylmethionine synthetase: metK (M6B22_20745).
(2) S-Adenosyl-L-methionine <=> S-Adenosyl-L-homocysteine. S-Adenosyl-L-methionine + DNA cytosine <=> S-Adenosyl-L-homocysteine + 5-Methylcytosine in DNA (R04858, EC 2.1.1.37). Catalysed by DNA (cytosine-5)-methyltransferase 1: M6B22_07165.
(3) S-Adenosyl-L-homocysteine <=> L-Homocysteine. S-Adenosyl-L-homocysteine + H2O <=> Adenosine + L-Homocysteine (R00192, EC 3.13.2.1). Catalysed by adenosylhomocysteinase: ahcY (M6B22_16420).
(4) L-Serine + L-Homocysteine <=> L-Cystathionine. L-Serine + L-Homocysteine <=> L-Cystathionine + H2O (R01290, EC 4.2.1.22). Catalysed by cystathionine beta-synthase: M6B22_15585.

[Adenine ribonucleotide biosynthesis, IMP => ADP,ATP (module M00049, complete in this genome)]
(1) IMP <=> N6-(1,2-Dicarboxyethyl)-AMP. GTP + IMP + L-Aspartate <=> GDP + Orthophosphate + N6-(1,2-Dicarboxyethyl)-AMP (R01135, EC 6.3.4.4). Catalysed by adenylosuccinate synthase: M6B22_13030.
(2) N6-(1,2-Dicarboxyethyl)-AMP <=> AMP. N6-(1,2-Dicarboxyethyl)-AMP <=> Fumarate + AMP (R01083, EC 4.3.2.2). Catalysed by adenylosuccinate lyase: purB.
(3) AMP <=> ADP. ATP + AMP <=> 2 ADP (R00127, EC 2.7.4.3). Catalysed by adenylate kinase: M6B22_08825, M6B22_12305.
(4) ADP <=> ATP. ATP + NDP <=> ADP + Nucleoside triphosphate (R00331, EC 2.7.4.6). Catalysed by nucleoside-diphosphate kinase: ndk.

[Glycine cleavage system (module M00621, complete in this genome)]
(1) Glycine + Lipoylprotein <=> [Protein]-S8-aminomethyldihydrolipoyllysine + CO2 (R03425, EC 1.4.4.2). Catalysed by glycine cleavage system P protein (glycine dehydrogenase): gcvP (M6B22_21185).
(2) [Protein]-S8-aminomethyldihydrolipoyllysine + Tetrahydrofolate <=> Dihydrolipoylprotein + 5,10-Methylenetetrahydrofolate + Ammonia (R04125, EC 2.1.2.10). Catalysed by glycine cleavage system T protein (aminomethyltransferase): gcvT (M6B22_19115).
(3) Dihydrolipoylprotein <=> Lipoylprotein. Dihydrolipoylprotein + NAD+ <=> Lipoylprotein + NADH + H+ (R03815, EC 1.8.1.4). Catalysed by dihydrolipoyl dehydrogenase: lpdA.
(4) From the substrate of step 2: Glycine + Tetrahydrofolate <=> Ammonia + 5,10-Methylenetetrahydrofolate. Glycine + Tetrahydrofolate + NAD+ <=> 5,10-Methylenetetrahydrofolate + Ammonia + CO2 + NADH + H+ (R01221, EC 1.4.1.27). Catalysed by glycine cleavage system P protein (glycine dehydrogenase): gcvP; dihydrolipoyl dehydrogenase: lpdA; glycine cleavage system T protein (aminomethyltransferase): gcvT; glycine cleavage system H protein: gcvH (M6B22_21155).

[Galactose degradation, Leloir pathway, galactose => alpha-D-glucose-1P (module M00632, complete in this genome)]
(1) D-Galactose <=> alpha-D-Galactose (R10619, EC 5.1.3.3). Catalysed by aldose 1-epimerase: M6B22_14470.
(2) alpha-D-Galactose <=> alpha-D-Galactose 1-phosphate. ATP + alpha-D-Galactose <=> ADP + alpha-D-Galactose 1-phosphate (R01092, EC 2.7.1.6). Catalysed by galactokinase: galK (M6B22_04025).
(3) alpha-D-Galactose 1-phosphate + UDP-glucose <=> UDP-alpha-D-galactose + D-Glucose 1-phosphate. UDP-glucose + alpha-D-Galactose 1-phosphate <=> D-Glucose 1-phosphate + UDP-alpha-D-galactose (R00955, EC 2.7.7.12). Catalysed by UDPglucose--hexose-1-phosphate uridylyltransferase: galT (M6B22_04035).
(4) UDP-alpha-D-galactose <=> UDP-glucose. UDP-glucose <=> UDP-alpha-D-galactose (R00291, EC 5.1.3.2). Catalysed by UDP-glucose 4-epimerase: galE (M6B22_04055), M6B22_15955, galE (M6B22_21180).

[Leucine biosynthesis, 2-oxoisovalerate => 2-oxoisocaproate (module M00432, complete in this genome)]
(1) 3-Methyl-2-oxobutanoic acid + Acetyl-CoA <=> alpha-Isopropylmalate. alpha-Isopropylmalate + CoA <=> Acetyl-CoA + 3-Methyl-2-oxobutanoic acid + H2O (R01213, EC 2.3.3.13). Catalysed by 2-isopropylmalate synthase: cimA (M6B22_03730), leuA (M6B22_10920).
(2) alpha-Isopropylmalate => (2R,3S)-3-Isopropylmalate. alpha-Isopropylmalate <=> 2-Isopropylmaleate + H2O (R03968, EC 4.2.1.33). Catalysed by 3-isopropylmalate/(R)-2-methylmalate dehydratase large subunit: leuC (M6B22_03530); 3-isopropylmalate/(R)-2-methylmalate dehydratase small subunit: leuD (M6B22_03525). Then: (2R,3S)-3-Isopropylmalate <=> 2-Isopropylmaleate + H2O (R04001, EC 4.2.1.33). Catalysed by 3-isopropylmalate/(R)-2-methylmalate dehydratase large subunit: leuC; 3-isopropylmalate/(R)-2-methylmalate dehydratase small subunit: leuD.
(3) (2R,3S)-3-Isopropylmalate <=> 4-Methyl-2-oxopentanoate. (2R,3S)-3-Isopropylmalate + NAD+ <=> (2S)-2-Isopropyl-3-oxosuccinate + NADH + H+ (R04426, EC 1.1.1.85). Catalysed by 3-isopropylmalate dehydrogenase: M6B22_03745. Then: 4-Methyl-2-oxopentanoate + CO2 <=> (2S)-2-Isopropyl-3-oxosuccinate (R01652). Non-enzymatic.

[dTDP-L-Rha biosynthesis, Glc-1P => dTDP-L-Rha (module M00793, complete in this genome)]
(1) D-Glucose 1-phosphate <=> dTDP-glucose. dTTP + D-Glucose 1-phosphate <=> Diphosphate + dTDP-glucose (R02328, EC 2.7.7.24). Catalysed by glucose-1-phosphate thymidylyltransferase: rfbA (M6B22_15330).
(2) dTDP-glucose <=> dTDP-4-oxo-6-deoxy-D-glucose. dTDP-glucose <=> dTDP-4-oxo-6-deoxy-D-glucose + H2O (R06513, EC 4.2.1.46). Catalysed by dTDP-glucose 4,6-dehydratase: rfbB (M6B22_15320).
(3) dTDP-4-oxo-6-deoxy-D-glucose <=> dTDP-4-dehydro-beta-L-rhamnose (R06514, EC 5.1.3.13). Catalysed by dTDP-4-dehydrorhamnose 3,5-epimerase: M6B22_15325.
(4) dTDP-4-dehydro-beta-L-rhamnose <=> dTDP-L-rhamnose. dTDP-L-rhamnose + NADP+ <=> dTDP-4-dehydro-beta-L-rhamnose + NADPH + H+ (R02777, EC 1.1.1.133). Catalysed by dTDP-4-dehydrorhamnose reductase: rfbD (M6B22_15315).

[Glycogen biosynthesis, glucose-1P => glycogen/starch (module M00854, complete in this genome)]
(1) D-Glucose 1-phosphate <=> UDP-glucose. UTP + D-Glucose 1-phosphate <=> Diphosphate + UDP-glucose (R00289, EC 2.7.7.9). Catalysed by UTP--glucose-1-phosphate uridylyltransferase: M6B22_14805.
(2) UDP-glucose <=> Amylose. UDP-glucose + Amylose <=> UDP + Amylose (R00292, EC 2.4.1.11). Catalysed by glycogen synthase: M6B22_03935.
(3) From the substrate of step 1: D-Glucose 1-phosphate <=> ADP-glucose. ATP + D-Glucose 1-phosphate <=> Diphosphate + ADP-glucose (R00948, EC 2.7.7.27). Catalysed by glucose-1-phosphate adenylyltransferase: glgC (M6B22_16300).
(4) ADP-glucose <=> Amylose. Reaction R02421.
(5) Amylose <=> Starch (R02110, EC 2.4.1.18). Catalysed by 1,4-alpha-glucan branching enzyme: glgB (M6B22_19895).

[Lipoic acid biosynthesis, plants and bacteria, octanoyl-ACP => dihydrolipoyl-E2/H (module M00881, complete in this genome)]
(1) Octanoyl-[acp] <=> [Lipoyl-carrier protein E2]-N6-octanoyl-L-lysine. Octanoyl-[acp] + Lipoyl-carrier protein E2 <=> [Lipoyl-carrier protein E2]-N6-octanoyl-L-lysine + Acyl-carrier protein (R12427, EC 2.3.1.181). Catalysed by lipoyl(octanoyl) transferase: lipB (M6B22_19080).
(2) [Lipoyl-carrier protein E2]-N6-octanoyl-L-lysine <=> Enzyme N6-(dihydrolipoyl)lysine. [Lipoyl-carrier protein E2]-N6-octanoyl-L-lysine + [Fe-S] cluster scaffold protein carrying a [4Fe-4S]2+ cluster + 2 S-Adenosyl-L-methionine + 2 Reduced [2Fe-2S] ferredoxin + 8 H+ <=> Enzyme N6-(dihydrolipoyl)lysine + [Fe-S] cluster scaffold protein + 2 Hydrogen sulfide + 4 Fe2+ + 2 L-Methionine + 2 5'-Deoxyadenosine + 2 Oxidized [2Fe-2S] ferredoxin (R12423, EC 2.8.1.8). Catalysed by lipoyl synthase: lipA (M6B22_19070).
(3) From the substrate of step 1: Octanoyl-[acp] <=> [Glycine cleavage system H]-N6-octanoyl-L-lysine. Octanoyl-[acp] + Glycine cleavage system H <=> [Glycine cleavage system H]-N6-octanoyl-L-lysine + Acyl-carrier protein (R12428, EC 2.3.1.181). Catalysed by lipoyl(octanoyl) transferase: lipB.
(4) [Glycine cleavage system H]-N6-octanoyl-L-lysine <=> Dihydrolipoylprotein. [Glycine cleavage system H]-N6-octanoyl-L-lysine + [Fe-S] cluster scaffold protein carrying a [4Fe-4S]2+ cluster + 2 S-Adenosyl-L-methionine + 2 Reduced [2Fe-2S] ferredoxin + 8 H+ <=> Dihydrolipoylprotein + [Fe-S] cluster scaffold protein + 2 Hydrogen sulfide + 4 Fe2+ + 2 L-Methionine + 2 5'-Deoxyadenosine + 2 Oxidized [2Fe-2S] ferredoxin (R12424, EC 2.8.1.8). Catalysed by lipoyl synthase: lipA.

[Proline metabolism (module M00972, complete in this genome)]
(1) L-Ornithine <=> L-Glutamate 5-semialdehyde. L-Ornithine + 2-Oxoglutarate <=> L-Glutamate 5-semialdehyde + L-Glutamate (R00667, EC 2.6.1.13). Catalysed by ornithine--oxo-acid transaminase: M6B22_01240.
(2) L-Glutamate 5-semialdehyde <=> (S)-1-Pyrroline-5-carboxylate. L-Glutamate 5-semialdehyde <=> (S)-1-Pyrroline-5-carboxylate + H2O (R03314). Non-enzymatic.
(3) (S)-1-Pyrroline-5-carboxylate <=> L-Proline. L-Proline + NAD+ <=> (S)-1-Pyrroline-5-carboxylate + NADH + H+ (R01248, EC 1.5.1.2). Catalysed by pyrroline-5-carboxylate reductase: proC (M6B22_13525). Alternatively: L-Proline + NADP+ <=> (S)-1-Pyrroline-5-carboxylate + NADPH + H+ (R01251, EC 1.5.1.2). Catalysed by pyrroline-5-carboxylate reductase: proC.
(4) L-Proline <=> (S)-1-Pyrroline-5-carboxylate. L-Proline + Quinone <=> (S)-1-Pyrroline-5-carboxylate + Hydroquinone (R01253, EC 1.5.5.2). Catalysed by proline dehydrogenase: M6B22_13520.

[Serine biosynthesis, glycerate-3P => serine (module M00020, complete in this genome)]
(1) 3-Phospho-D-glycerate <=> 3-Phosphonooxypyruvate. 3-Phospho-D-glycerate + NAD+ <=> 3-Phosphonooxypyruvate + NADH + H+ (R01513, EC 1.1.1.95). Catalysed by D-3-phosphoglycerate dehydrogenase / 2-oxoglutarate reductase: serA (M6B22_11675).
(2) 3-Phosphonooxypyruvate <=> O-Phospho-L-serine. O-Phospho-L-serine + 2-Oxoglutarate <=> 3-Phosphonooxypyruvate + L-Glutamate (R04173, EC 2.6.1.52). Catalysed by phosphoserine aminotransferase: serC (M6B22_14425).
(3) O-Phospho-L-serine <=> L-Serine. O-Phospho-L-serine + H2O <=> L-Serine + Orthophosphate (R00582, EC 3.1.3.3). Catalysed by phosphoserine phosphatase: serB (M6B22_05345).

[Proline biosynthesis, glutamate => proline (module M00015, complete in this genome)]
(1) L-Glutamate <=> L-Glutamyl 5-phosphate. ATP + L-Glutamate <=> ADP + L-Glutamyl 5-phosphate (R00239, EC 2.7.2.11). Catalysed by glutamate 5-kinase: proB (M6B22_04795).
(2) L-Glutamyl 5-phosphate <=> L-Glutamate 5-semialdehyde. L-Glutamate 5-semialdehyde + Orthophosphate + NADP+ <=> L-Glutamyl 5-phosphate + NADPH + H+ (R03313, EC 1.2.1.41). Catalysed by glutamate-5-semialdehyde dehydrogenase: M6B22_04790.
(3) L-Glutamate 5-semialdehyde <=> (S)-1-Pyrroline-5-carboxylate. L-Glutamate 5-semialdehyde <=> (S)-1-Pyrroline-5-carboxylate + H2O (R03314). Non-enzymatic.
(4) (S)-1-Pyrroline-5-carboxylate <=> L-Proline. Reaction R01251 (proC), as in step 3 of module M00972.

[Propanoyl-CoA metabolism, propanoyl-CoA => succinyl-CoA (module M00741, complete in this genome)]
(1) Propanoyl-CoA <=> (S)-Methylmalonyl-CoA. ATP + Propanoyl-CoA + HCO3- <=> ADP + Orthophosphate + (S)-Methylmalonyl-CoA (R01859, EC 6.4.1.3). Catalysed by acetyl-CoA/propionyl-CoA/long-chain acyl-CoA carboxylase, biotin carboxylase, biotin carboxyl carrier protein: M6B22_07970; acetyl-CoA/propionyl-CoA carboxylase carboxyl transferase subunit: M6B22_18635; propionyl-CoA/long-chain acyl-CoA carboxylase carboxyl transferase subunit: M6B22_07895.
(2) (S)-Methylmalonyl-CoA <=> (R)-Methylmalonyl-CoA. (R)-Methylmalonyl-CoA <=> (S)-Methylmalonyl-CoA (R02765, EC 5.1.99.1). Catalysed by methylmalonyl-CoA/ethylmalonyl-CoA epimerase: mce (M6B22_19795).
(3) (R)-Methylmalonyl-CoA <=> Succinyl-CoA (R00833, EC 5.4.99.2). Catalysed by methylmalonyl-CoA mutase: scpA (M6B22_08065), M6B22_08070.

[Pyruvate oxidation, pyruvate => acetyl-CoA (module M00307, complete in this genome)]
(1) Pyruvate + Thiamin diphosphate => 2-(alpha-Hydroxyethyl)thiamine diphosphate. Pyruvate + Thiamin diphosphate <=> 2-(alpha-Hydroxyethyl)thiamine diphosphate + CO2 (R00014, EC 1.2.4.1, 2.2.1.6). Catalysed by pyruvate dehydrogenase E1 component subunit alpha: pdhA (M6B22_14950); pyruvate dehydrogenase E1 component subunit beta: M6B22_14955; pyruvate dehydrogenase E1 component: aceE (M6B22_18675); acetolactate synthase I/II/III large subunit: M6B22_03790, M6B22_09730; acetolactate synthase I/III small subunit: ilvN, M6B22_06890.
(2) 2-(alpha-Hydroxyethyl)thiamine diphosphate + Enzyme N6-(lipoyl)lysine <=> [Dihydrolipoyllysine-residue acetyltransferase] S-acetyldihydrolipoyllysine + Thiamin diphosphate (R03270, EC 1.2.4.1). Catalysed by pyruvate dehydrogenase E1 component subunit alpha: pdhA; pyruvate dehydrogenase E1 component subunit beta: M6B22_14955; pyruvate dehydrogenase E1 component: aceE.
(3) [Dihydrolipoyllysine-residue acetyltransferase] S-acetyldihydrolipoyllysine => Acetyl-CoA + Enzyme N6-(dihydrolipoyl)lysine. Acetyl-CoA + Enzyme N6-(dihydrolipoyl)lysine <=> CoA + [Dihydrolipoyllysine-residue acetyltransferase] S-acetyldihydrolipoyllysine (R02569, EC 2.3.1.12). Catalysed by pyruvate dehydrogenase E2 component (dihydrolipoyllysine-residue acetyltransferase): M6B22_14960, sucB (M6B22_19100).
  Alternative to steps 1-3: Pyruvate <=> Acetyl-CoA. Pyruvate + CoA + NAD+ <=> Acetyl-CoA + CO2 + NADH + H+ (R00209, EC 1.2.1.104). Catalysed by pyruvate dehydrogenase E1 component subunit alpha: pdhA; pyruvate dehydrogenase E1 component subunit beta: M6B22_14955; pyruvate dehydrogenase E1 component: aceE; dihydrolipoyl dehydrogenase: lpdA; pyruvate dehydrogenase E2 component (dihydrolipoyllysine-residue acetyltransferase): M6B22_14960, sucB. Alternatively: 2 Reduced ferredoxin + Acetyl-CoA + CO2 + 2 H+ <=> 2 Oxidized ferredoxin + Pyruvate + CoA (R01196, EC 1.2.7.1, 1.2.7.11). Catalysed by pyruvate ferredoxin oxidoreductase alpha subunit: M6B22_02595; pyruvate ferredoxin oxidoreductase beta subunit: M6B22_02590; pyruvate ferredoxin oxidoreductase gamma subunit: M6B22_02600; 2-oxoglutarate/2-oxoacid ferredoxin oxidoreductase subunit alpha: M6B22_09870, M6B22_17575; 2-oxoglutarate/2-oxoacid ferredoxin oxidoreductase subunit beta: M6B22_09875, M6B22_17580.
(4) Enzyme N6-(dihydrolipoyl)lysine <=> Enzyme N6-(lipoyl)lysine. Reaction R07618 (lpdA), as in step 6 of module M00009.

[Arginine biosynthesis, ornithine => arginine (module M00844, complete in this genome)]
(1) Carbamoyl phosphate + L-Ornithine <=> L-Citrulline. Carbamoyl phosphate + L-Ornithine <=> Orthophosphate + L-Citrulline (R01398, EC 2.1.3.3). Catalysed by ornithine carbamoyltransferase: argF (M6B22_20975).
(2) L-Citrulline + L-Aspartate <=> N-(L-Arginino)succinate. ATP + L-Citrulline + L-Aspartate <=> AMP + Diphosphate + N-(L-Arginino)succinate (R01954, EC 6.3.4.5). Catalysed by argininosuccinate synthase: argG (M6B22_20985).
(3) N-(L-Arginino)succinate <=> L-Arginine + Fumarate. N-(L-Arginino)succinate <=> Fumarate + L-Arginine (R01086, EC 4.3.2.1). Catalysed by argininosuccinate lyase: argH (M6B22_20990).

[GDP-Man biosynthesis, Fru-6P => GDP-Man (module M01000, complete in this genome)]
(1) D-Fructose 6-phosphate <=> D-Mannose 6-phosphate. D-Mannose 6-phosphate <=> D-Fructose 6-phosphate (R00772, EC 5.3.1.8). Catalysed by mannose-6-phosphate isomerase: M6B22_07320, manA (M6B22_16410).
(2) D-Mannose 6-phosphate <=> D-Mannose 1-phosphate (R01818, EC 5.4.2.8). Catalysed by phosphomannomutase: M6B22_08095, M6B22_16385.
(3) D-Mannose 1-phosphate <=> GDP-mannose. GTP + D-Mannose 1-phosphate <=> Diphosphate + GDP-mannose (R00885, EC 2.7.7.13). Catalysed by mannose-1-phosphate guanylyltransferase: M6B22_07555.

[Cysteine biosynthesis, serine => cysteine (module M00021, complete in this genome)]
(1) L-Serine <=> O-Acetyl-L-serine. L-Serine + Acetyl-CoA <=> O-Acetyl-L-serine + CoA (R00586, EC 2.3.1.30). Catalysed by serine O-acetyltransferase: M6B22_10805, M6B22_10885.
(2) O-Acetyl-L-serine + Hydrogen sulfide <=> L-Cysteine. O-Acetyl-L-serine + Hydrogen sulfide <=> L-Cysteine + Acetate (R00897, EC 2.5.1.47). Catalysed by cysteine synthase: M6B22_03940, M6B22_14965.
